One subsystem of AGORA2 Escherichia coli FDA507, a genome-scale metabolic model of Escherichia coli FDA507, version 2.01: 24 reactions and 21 genes.

1. S-Adenosyl-L-methionine:zymosterol C-methyltransferase
   S-Adenosyl-L-methionine + zymosterol ⇌ S-Adenosyl-L-homocysteine + Fecosterol + H+  (cytosol)
   Genes: BD37_RS07950 or WP_000816232.1

2. S-Adenosyl-L-methionine: Cycloartenol Methyltransferase
   S-Adenosyl-L-methionine + Cycloartenol ⇌ 24-Methylenecycloartanol + S-Adenosyl-L-homocysteine + H+  (cytosol)
   Genes: WP_000816232.1 or BD37_RS07950

3. S-Adenosyl-L-methionine:cytochrome-c-L-lysine N6-methyltransferase
   Protein N6,N6-dimethyl-L-lysine + S-Adenosyl-L-methionine ⇌ Protein N6,N6,N6-trimethyl-L-lysine + S-Adenosyl-L-homocysteine  (cytosol)
   Genes: BD37_RS10870

4. S-Adenosyl-L-methionine:calmodulin-L-lysine N6-methyltransferase
   S-Adenosyl-L-methionine + Calmodulin L-lysine ⇌ S-Adenosyl-L-homocysteine + Calmodulin N6-methyl-L-lysine + H+  (cytosol)
   Genes: BD37_RS10870

5. S-adenosyl-L-methionine:16-methoxy-2,3-dihydro-3-hydroxytabersonine N-methyltransferase
   16-Methoxy-2,3-dihydro-3-hydroxytabersonine + S-Adenosyl-L-methionine ⇌ S-Adenosyl-L-homocysteine + Deacetoxyvindoline + H+  (cytosol)
   Genes: BD37_RS24165 or WP_000805473.1

6. S-Adenosyl-L-methionine:5,7,4-trihydroxyflavone 4-O-methyltransferase
   S-Adenosyl-L-methionine + Apigenin ⇌ Acacetin + S-Adenosyl-L-homocysteine + H+  (cytosol)
   Genes: WP_000098902.1 or BD37_RS14095

7. hydroxycinnamoyl-CoA:anthocyanidin 3,5-diglucoside 5-O-glucoside-6-O-hydroxycinnamoyltransferase
   Caffeoyl-CoA + Pelargonidin 3,5-di-beta-D-glucoside ⇌ CoA + H+ + Pelargonidin 3-glucoside 5-caffeoylglucoside  (cytosol)
   Genes: BD37_RS03270

8. hydroxycinnamoyl-CoA:anthocyanidin 3,5-diglucoside 5-O-glucoside-6-O-hydroxycinnamoyltransferase
   Caffeoyl-CoA + Delphinidin 3,5-diglucoside ⇌ CoA + Delphinidin 3-glucoside 5-caffoyl-glucoside + H+  (cytosol)
   Genes: BD37_RS03270

9. hydroxycinnamoyl-CoA:anthocyanidin 3,5-diglucoside 5-O-glucoside-6-O-hydroxycinnamoyltransferase
   4-coumaroyl-CoA(4-) + Pelargonidin 3,5-di-beta-D-glucoside ⇌ Pelargonidin 3-O-beta-D-glucoside 5-O-(6-coumaroyl-beta-D-glucoside) + CoA  (cytosol)
   Genes: BD37_RS03270

10. hydroxycinnamoyl-CoA:anthocyanidin 3,5-diglucoside 5-O-glucoside-6-O-hydroxycinnamoyltransferase
   4-coumaroyl-CoA(4-) + Delphinidin 3,5-diglucoside ⇌ Delphinidin 3-O-beta-D-glucoside 5-O-(6-coumaroyl-beta-D-glucoside) + CoA  (cytosol)
   Genes: BD37_RS03270

11. hydroxycinnamoyl-CoA:anthocyanidin 3,5-diglucoside 5-O-glucoside-6-O-hydroxycinnamoyltransferase
   Caffeoyl-CoA + Cyanin ⇌ Cyanidin 3-glucoside 5-caffeoylglucoside + CoA + H+  (cytosol)
   Genes: BD37_RS03270

12. hydroxycinnamoyl-CoA:anthocyanidin 3,5-diglucoside 5-O-glucoside-6-O-hydroxycinnamoyltransferase
   4-coumaroyl-CoA(4-) + Cyanin ⇌ Cyanidin 3-O-beta-D-glucoside 5-O-(6-coumaroyl-beta-D-glucoside) + CoA  (cytosol)
   Genes: BD37_RS03270

13. Kievitone-hydrate hydro-lyase
   Kievitone hydrate ⇌ H2O + Kievitone  (cytosol)
   Genes: BD37_RS16155

14. 4-Methylumbelliferyl-acetate acylhydrolase
   4-Methylumbelliferyl acetate + H2O ⇌ Acetate + H+ + Hymecromone  (cytosol)
   Genes: WP_000801803.1 or BD37_RS22340

15. Malonyl-CoA:anthranilate N-malonyltransferase
   anthranilate + Malonyl-CoA ⇌ CoA + N-Malonylanthranilate  (cytosol)
   Genes: BD37_RS24025 or WP_001186649.1

16. (R)-mandelate:NAD+ 2-oxidoreductase
   NAD+ + (R)-Mandelate ⇌ Benzoylformate + H+ + NADH  (cytosol)
   Genes: BD37_RS05120 or WP_000799956.1

17. Orsellinate carboxy-lyase
   H+ + Orsellinate ⇌ CO2 + Orcinol  (cytosol)
   Genes: WP_000863205.1

18. quercetin:oxygen 2,3-oxidoreductase (decyclizing)
   O2 + Quercetin ⇌ 2-Protocatechoylphloroglucinolcarboxylate + carbon monoxide  (cytosol)
   Genes: WP_000639806.1

19. (R)-(+)-Citronellal:NAD+ Oxidoreductase
   H2O + NAD+ + (R)-(+)-Citronellal ⇌ Citronellate + 2 H+ + NADH  (cytosol)
   Genes: BD37_RS05120 or WP_000799956.1

20. (S)-(-)-Citronellal:NAD+ Oxidoreductase
   H2O + NAD+ + (S)-3,7-Dimethyloct-6-enal ⇌ Citronellate + 2 H+ + NADH  (cytosol)
   Genes: WP_000799956.1 or BD37_RS05120

21. thiomorpholine-3-carboxylate:NADP+ 5,6-oxidoreductase
   NADP+ + Thiomorpholine 3-carboxylate ⇌ 3,4-Dehydrothiomorpholine-3-carboxylate + H+ + NADPH  (cytosol)
   Genes: WP_001028088.1 or BD37_RS19885

22. thiomorpholine-3-carboxylate:NAD+ 5,6-oxidoreductase
   NAD+ + Thiomorpholine 3-carboxylate ⇌ 3,4-Dehydrothiomorpholine-3-carboxylate + H+ + NADH  (cytosol)
   Genes: WP_001028088.1 or BD37_RS19885

23. violaxanthin-neoxanthin isomerase (epoxide-opening)
   Violaxanthin ⇌ Neoxanthin  (cytosol)
   Genes: BD37_RS21050 or BD37_RS00100

24. violaxanthin-neoxanthin isomerase (epoxide-opening)
   9-cis-Neoxanthin ⇌ 9-cis-Violaxanthin  (cytosol)
   Genes: BD37_RS00100 or BD37_RS21050

Subsystem: Flavonoid, isoflavonoid, and polyphenol metabolism